One subsystem of EMBL GEMs Bacillus smithii DSM 4216, a genome-scale metabolic model of Bacillus smithii DSM 4216: 3 reactions and 3 genes.
The model file names no subsystems; reactions are grouped by the subsystem or pathway that their identifiers have in BiGG, VMH, KEGG or MetaCyc, so a group may be only a fragment of its pathway.

- Glycolate + O2 → Glyoxylate + Hydrogen peroxide in the cytosol. Glycolate oxidase (EC 1.1.3.15), encoded by glcD.
- Glyoxylate + H2O + NAD+ → 2 H+ + NADH + Oxalate in the cytosol. Glyoxylate oxidase, encoded by BSM4216_RS06895.
- Glycine + H2O + O2 → Glyoxylate + Hydrogen peroxide + Ammonium in the cytosol. Glycine oxidase (EC 1.4.3.19, 1.4.3.3), encoded by WP_082142234.1.

Genes: BSM4216_RS06895, glcD, WP_082142234.1

Subsystem: Glyoxylate and dicarboxylate metabolism